One subsystem of AGORA2 Escherichia coli EPECa12, a genome-scale metabolic model of Escherichia coli EPECa12, version 2.01: 7 reactions and 9 genes.

reaction | equation | compartment | EC | gene rule | PMID
UDP-apiose:apigenin 7-O-beta-D-glucoside 2-O-beta-D-apiofuranosyltransferase | Apigenin 7-O-beta-D-glucoside + UDP-apiose <-> Apigenin 7-O-[beta-D-apiosyl-(1->2)-beta-D-glucoside] + H+ + UDP | cytosol | - | BD53_RS21425 | -
ATP:L-arabinose 1-phosphotransferase | L-arabinose + ATP <-> ADP + beta-L-Arabinose 1-phosphate | cytosol | - | WP_000144072.1 or BD53_RS03300 | -
a-galactosidase (melibiose) | H2O + Melibiose -> D-Galactose + D-glucose | cytosol | 3.2.1.22 | BD53_RS02165 or WP_000624162.1 or BD53_RS00235 | -
a-galactosidase (stachyose) | H2O + Stachyose <-> D-Galactose + Raffinose | cytosol | 3.2.1.22 | BD53_RS02165 or WP_000624162.1 or BD53_RS00235 | -
Raffinose galactohydrolase | H2O + Raffinose -> D-Galactose + Sucrose | cytosol | 3.2.1.22 | BD53_RS02165 or WP_000624162.1 or BD53_RS00235 | -
sucrose hydrolyzing enzyme | H2O + Sucrose -> D-Fructose + D-glucose | cytosol | 3.2.1.26 | WP_000649007.1 or BD53_RS20005 | -
Vicianin hydrolase | Benzaldehyde cyanohydrin + Vicianose <-> H2O + (R)-Vicianin | cytosol | - | BD53_RS04385 | -

Genes: BD53_RS21425, WP_000144072.1, BD53_RS03300, BD53_RS02165, WP_000624162.1, BD53_RS00235, WP_000649007.1, BD53_RS20005, BD53_RS04385

Subsystem: Plant polysaccharide degradation